One subsystem of iCTH667 (maranasgroup/iCTH669), a genome-scale metabolic model of an organism or community that the file does not name: 49 reactions and 119 genes.
The model file names no subsystems; reactions are grouped by the subsystem or pathway that their identifiers have in BiGG, VMH, KEGG or MetaCyc, so a group may be only a fragment of its pathway.

reaction | equation | compartment | EC | gene rule | PMID
H2O transport via diffusion | H2O_e [extracellular space] <=> H2O_c [cytosol] | several | - | - | -
Ammonia uptake via abc system | ATP_c [cytosol] + H2O_c [cytosol] + NH3_e [extracellular space] => ADP_c [cytosol] + H plus c [cytosol] + NH3_c [cytosol] + Phosphate_c [cytosol] | several | - | CLO1313_RS07070_CDS_1 [CLO1313_RS07070] | -
Ribose transport via abc system | ATP_c + H2O_c + Ribose_c <=> ADP_c + H plus c + Ribose_c + Phosphate_c | cytosol | 7.5.2.7 | (GenBank_ABC_transporter_related_protein_0391 or GenBank_inner__membrane_translocator_0392 or GenBank_periplasmic_binding_protein/LacI_transcriptional_regulator) and (GenBank_hypothetical_protein or GenBank_ABC_transporter_related_protein_2447 or GenBank_inner__membrane_translocator_2448) | -
polar amino acid transport system via abc system (valine) | ATP_c [cytosol] + H2O_c [cytosol] + L Valine e [extracellular space] <=> ADP_c [cytosol] + H plus c [cytosol] + L Valine c [cytosol] + Phosphate_c [cytosol] | several | 7.4.2.1 | GenBank_diguanylate_cyclase/phosphodiesterase_with_PAS/PAC_sensors and GenBank_ABC_transporter_related_protein_1456 and GenBank_polar_amino_acid_ABC_transporter_inner_membrane_subunit_1457 and GenBank_extracellular_solute__binding_protein_family_3_1458 and GenBank_extracellular_solute__binding_protein_family_3_2982 | -
polar amino acid transport system via abc system (aspartate) | ATP_c [cytosol] + H2O_c [cytosol] + L Aspartate e [extracellular space] <=> ADP_c [cytosol] + H plus c [cytosol] + L Aspartate c [cytosol] + Phosphate_c [cytosol] | several | 7.4.2.1 | GenBank_diguanylate_cyclase/phosphodiesterase_with_PAS/PAC_sensors and GenBank_ABC_transporter_related_protein_1456 and GenBank_polar_amino_acid_ABC_transporter_inner_membrane_subunit_1457 and GenBank_extracellular_solute__binding_protein_family_3_1458 and GenBank_extracellular_solute__binding_protein_family_3_2982 | -
polar amino acid transport system via abc system (isoleucine) | ATP_c [cytosol] + H2O_c [cytosol] + L Isoleucine e [extracellular space] <=> ADP_c [cytosol] + H plus c [cytosol] + L Isoleucine c [cytosol] + Phosphate_c [cytosol] | several | 7.4.2.1 | GenBank_diguanylate_cyclase/phosphodiesterase_with_PAS/PAC_sensors and GenBank_ABC_transporter_related_protein_1456 and GenBank_polar_amino_acid_ABC_transporter_inner_membrane_subunit_1457 and GenBank_extracellular_solute__binding_protein_family_3_1458 and GenBank_extracellular_solute__binding_protein_family_3_2982 | -
spermidine/putrescine transport system via abc system (spermidine) | ATP_c [cytosol] + H2O_c [cytosol] + Spermidine_e [extracellular space] <=> ADP_c [cytosol] + H plus c [cytosol] + Spermidine_c [cytosol] + Phosphate_c [cytosol] | several | 7.6.2.11 | GenBank_binding__protein__dependent_transport_systems_inner_membrane_component_0748 and GenBank_binding__protein__dependent_transport_systems_inner_membrane_component_0749 and GenBank_spermidine/putrescine_ABC_transporter_ATPase_subunit | -
spermidine/putrescine transport system via abc system (putrescine) | ATP_c [cytosol] + H2O_c [cytosol] + Putrescine_e [extracellular space] <=> ADP_c [cytosol] + H plus c [cytosol] + Putrescine_c [cytosol] + Phosphate_c [cytosol] | several | 7.6.2.11 | GenBank_binding__protein__dependent_transport_systems_inner_membrane_component_0748 and GenBank_binding__protein__dependent_transport_systems_inner_membrane_component_0749 and GenBank_spermidine/putrescine_ABC_transporter_ATPase_subunit | -
d-methionine transport system via abc system | ATP_c [cytosol] + H2O_c [cytosol] + D Methionine e [extracellular space] <=> ADP_c [cytosol] + H plus c [cytosol] + D Methionine c [cytosol] + Phosphate_c [cytosol] | several | 7.6.2.11 | GenBank_NLPA_lipoprotein and GenBank_binding__protein__dependent_transport_systems_inner_membrane_component_1556 and GenBank_ABC_transporter_related_protein_1557 | -
d-methionine transport system via abc system | ATP_c [cytosol] + H2O_c [cytosol] + adenosylcobalamine aka vitain b12 aka coenzyme b12 [extracellular space] <=> ADP_c [cytosol] + H plus c [cytosol] + adenosylcobalamine aka vitain b12 aka coenzyme b12 [cytosol] + Phosphate_c [cytosol] | several | 7.6.2.8 | GenBank_NLPA_lipoprotein and GenBank_binding__protein__dependent_transport_systems_inner_membrane_component_1556 and GenBank_ABC_transporter_related_protein_1557 | -
arginine/lysine/histidine transporter system via abc system (histidine) | ATP_c [cytosol] + H2O_c [cytosol] + L Histidine e [extracellular space] <=> ADP_c [cytosol] + H plus c [cytosol] + L Histidine c [cytosol] + Phosphate_c [cytosol] | several | 7.4.2.1 | GenBank_extracellular_solute__binding_protein_family_3_2278 and GenBank_polar_amino_acid_ABC_transporter_inner_membrane_subunit_2279 and GenBank_ABC_transporter_related_protein_2280 | -
(FeFe)-hydrogenase, ferredoxin dependent, membrane-bound | 2 Reducedferredoxin_c [cytosol] + 3 H plus c [cytosol] <=> 2 Oxidizedferredoxin_c [cytosol] + H2_c [cytosol] + H plus e [extracellular space] | several | 1.12.7.2, 1.12.99.- | CLO1313_RS02885_CDS_1 [CLO1313_RS02885] and CLO1313_RS02890_CDS_1 [CLO1313_RS02890] and CLO1313_RS02895_CDS_1 [CLO1313_RS02895] and CLO1313_RS02900_CDS_1 [CLO1313_RS02900] and CLO1313_RS02905_CDS_1 [CLO1313_RS02905] and CLO1313_RS02910_CDS_1 [CLO1313_RS02910] and CLO1313_RS15535_CDS_1 [CLO1313_RS15535] and CLO1313_RS02915_CDS_1 [CLO1313_RS02915] and CLO1313_RS02920_CDS_1 [CLO1313_RS02920] and CLO1313_RS02925_CDS_1 [CLO1313_RS02925] and CLO1313_RS02930_CDS_1 [CLO1313_RS02930] and CLO1313_RS02935_CDS_1 [CLO1313_RS02935] and (CLO1313_RS09510_CDS_1 [CLO1313_RS09510] or CLO1313_RS09060_CDS_1 [CLO1313_RS09060]) | -
Ferredoxin:NAD oxidoreductase (membrane bound) | 2 Reducedferredoxin_c [cytosol] + 2 H plus c [cytosol] + NAD_c [cytosol] <=> 2 Oxidizedferredoxin_c [cytosol] + H plus e [extracellular space] + NADH_c [cytosol] | several | 1.18.1.3 | CLO1313_RS00325_CDS_1 [CLO1313_RS00325] or CLO1313_RS00330_CDS_1 [CLO1313_RS00330] or CLO1313_RS00335_CDS_1 [CLO1313_RS00335] or CLO1313_RS00340_CDS_1 [CLO1313_RS00340] or CLO1313_RS00345_CDS_1 [CLO1313_RS00345] or CLO1313_RS00350_CDS_1 [CLO1313_RS00350] | -
L asparagine reversible transport via proton symport | L Asparagine e [extracellular space] + H plus e [extracellular space] <=> L Asparagine c [cytosol] + H plus c [cytosol] | several | - | CLO1313_RS04075_CDS_1 [CLO1313_RS04075] or CLO1313_RS04085_CDS_1 [CLO1313_RS04085] or CLO1313_RS15005_CDS_1 [CLO1313_RS15005] or CLO1313_RS15010_CDS_1 [CLO1313_RS15010] | -
L aspartate reversible transport via proton symport | L Aspartate e [extracellular space] + H plus e [extracellular space] <=> L Aspartate c [cytosol] + H plus c [cytosol] | several | - | CLO1313_RS04075_CDS_1 [CLO1313_RS04075] or CLO1313_RS04085_CDS_1 [CLO1313_RS04085] or CLO1313_RS15005_CDS_1 [CLO1313_RS15005] or CLO1313_RS15010_CDS_1 [CLO1313_RS15010] | -
L glutamate reversible transport via proton symport | L Glutamate e [extracellular space] + H plus e [extracellular space] <=> L Glutamate c [cytosol] + H plus c [cytosol] | several | - | CLO1313_RS04080_CDS_1 [CLO1313_RS04080] or CLO1313_RS04085_CDS_1 [CLO1313_RS04085] or CLO1313_RS15005_CDS_1 [CLO1313_RS15005] or CLO1313_RS15010_CDS_1 [CLO1313_RS15010] | -
L histidine reversible transport via proton symport | H plus e [extracellular space] + L Histidine e [extracellular space] <=> H plus c [cytosol] + L Histidine c [cytosol] | several | - | CLO1313_RS01085_CDS_1 [CLO1313_RS01085] or CLO1313_RS12635_CDS_1 [CLO1313_RS12635] or CLO1313_RS12645_CDS_1 [CLO1313_RS12645] or CLO1313_RS12630_CDS_1 [CLO1313_RS12630] or CLO1313_RS04085_CDS_1 [CLO1313_RS04085] or CLO1313_RS04285_CDS_1 [CLO1313_RS04285] or CLO1313_RS11790_CDS_1 [CLO1313_RS11790] | -
L isoleucine reversible transport via proton symport | H plus e [extracellular space] + L Isoleucine e [extracellular space] <=> H plus c [cytosol] + L Isoleucine c [cytosol] | several | - | CLO1313_RS05445_CDS_1 [CLO1313_RS05445] or CLO1313_RS00405_CDS_1 [CLO1313_RS00405] or CLO1313_RS09255_CDS_1 [CLO1313_RS09255] or CLO1313_RS12640_CDS_1 [CLO1313_RS12640] or CLO1313_RS12635_CDS_1 [CLO1313_RS12635] or CLO1313_RS01535_CDS_1 [CLO1313_RS01535] or CLO1313_RS12645_CDS_1 [CLO1313_RS12645] or CLO1313_RS08535_CDS_1 [CLO1313_RS08535] or CLO1313_RS12630_CDS_1 [CLO1313_RS12630] or CLO1313_RS04085_CDS_1 [CLO1313_RS04085] or CLO1313_RS00620_CDS_1 [CLO1313_RS00620] or CLO1313_RS11900_CDS_1 [CLO1313_RS11900] | -
L leucinereversible transport via proton symport | H plus e [extracellular space] + L Leucine e [extracellular space] <=> H plus c [cytosol] + L Leucine c [cytosol] | several | - | CLO1313_RS12645_CDS_1 [CLO1313_RS12645] or CLO1313_RS00410_CDS_1 [CLO1313_RS00410] or CLO1313_RS11910_CDS_1 [CLO1313_RS11910] or CLO1313_RS12525_CDS_1 [CLO1313_RS12525] or CLO1313_RS12635_CDS_1 [CLO1313_RS12635] or CLO1313_RS12630_CDS_1 [CLO1313_RS12630] | -
L phenylalanine reversible transport via proton symport | H plus e [extracellular space] + L Phenylalanine e [extracellular space] <=> H plus c [cytosol] + L Phenylalanine c [cytosol] | several | - | CLO1313_RS11790_CDS_1 [CLO1313_RS11790] | -
L threonine reversible transport via proton symport | H plus e [extracellular space] + L Threonine e [extracellular space] <=> H plus c [cytosol] + L Threonine c [cytosol] | several | - | CLO1313_RS12645_CDS_1 [CLO1313_RS12645] or CLO1313_RS00410_CDS_1 [CLO1313_RS00410] or CLO1313_RS11910_CDS_1 [CLO1313_RS11910] or CLO1313_RS12635_CDS_1 [CLO1313_RS12635] or CLO1313_RS12630_CDS_1 [CLO1313_RS12630] or CLO1313_RS09745_CDS_1 [CLO1313_RS09745] | -
L valine reversible transport via proton symport | H plus e [extracellular space] + L Valine e [extracellular space] <=> H plus c [cytosol] + L Valine c [cytosol] | several | - | CLO1313_RS12645_CDS_1 [CLO1313_RS12645] or CLO1313_RS00410_CDS_1 [CLO1313_RS00410] or CLO1313_RS11910_CDS_1 [CLO1313_RS11910] or CLO1313_RS12635_CDS_1 [CLO1313_RS12635] or CLO1313_RS12630_CDS_1 [CLO1313_RS12630] | -
Formate transport in via proton symport | Formate_e [extracellular space] + H plus e [extracellular space] <=> Formate_c [cytosol] + H plus c [cytosol] | several | - | - | -
D malate transport in via proton symport | H plus e [extracellular space] + L Malate e [extracellular space] <=> H plus c [cytosol] + L Malate c [cytosol] | several | - | - | -
Fumarate reversible transport via symport | Fumarate_e [extracellular space] + H plus e [extracellular space] <=> Fumarate_c [cytosol] + H plus c [cytosol] | several | - | - | -
Pantothenate proton symporter | H plus e [extracellular space] + PAN_e [extracellular space] <=> H plus c [cytosol] + PAN_c [cytosol] | several | - | - | -
Pantothenate sodium symporter | Na plus e [extracellular space] + PAN_e [extracellular space] <=> Na plus e [extracellular space] + PAN_c [cytosol] | several | - | - | -
Sodium transport via ABC system | ATP_c [cytosol] + H2O_c [cytosol] + Na plus e [extracellular space] => ADP_c [cytosol] + H plus c [cytosol] + Na plus c [cytosol] + Phosphate_c [cytosol] | several | - | CLO1313_RS09225_CDS_1 [CLO1313_RS09225] or CLO1313_RS02620_CDS_1 [CLO1313_RS02620] | -
Hydrogen transport | H2_c [cytosol] <=> H2_e [extracellular space] | several | - | - | -
Oligo-cellulose (2) transport via ABC system | ATP_c [cytosol] + CELB_e [extracellular space] + H2O_c [cytosol] => ADP_c [cytosol] + CELB_c [cytosol] + H plus c [cytosol] + Phosphate_c [cytosol] | several | - | CLO1313_RS06085_CDS_1 [CLO1313_RS06085] or CLO1313_RS14155_CDS_1 [CLO1313_RS14155] or CLO1313_RS12970_CDS_1 [CLO1313_RS12970] or CLO1313_RS00400_CDS_1 [CLO1313_RS00400] or CLO1313_RS09245_CDS_1 [CLO1313_RS09245] | -
Oligo-cellulose (3) transport via ABC system | ATP_c [cytosol] + Cellotriose_e [extracellular space] + H2O_c [cytosol] => ADP_c [cytosol] + Cellotriose_c [cytosol] + H plus c [cytosol] + Phosphate_c [cytosol] | several | - | CLO1313_RS06085_CDS_1 [CLO1313_RS06085] or CLO1313_RS09245_CDS_1 [CLO1313_RS09245] or CLO1313_RS00400_CDS_1 [CLO1313_RS00400] or CLO1313_RS14155_CDS_1 [CLO1313_RS14155] or CLO1313_RS06075_CDS_1 [CLO1313_RS06075] | -
Oligo-cellulose (4) transport via ABC system | ATP_c [cytosol] + Cellotetraose_e [extracellular space] + H2O_c [cytosol] => ADP_c [cytosol] + Cellotetraose_c [cytosol] + H plus c [cytosol] + Phosphate_c [cytosol] | several | - | CLO1313_RS06085_CDS_1 [CLO1313_RS06085] or CLO1313_RS00400_CDS_1 [CLO1313_RS00400] or CLO1313_RS14155_CDS_1 [CLO1313_RS14155] or CLO1313_RS06075_CDS_1 [CLO1313_RS06075] | -
Oligo-cellulose (5) transport via ABC system | ATP_c [cytosol] + Cellopentaose_e [extracellular space] + H2O_c [cytosol] => ADP_c [cytosol] + Cellopentaose_c [cytosol] + H plus c [cytosol] + Phosphate_c [cytosol] | several | - | CLO1313_RS06085_CDS_1 [CLO1313_RS06085] or CLO1313_RS00400_CDS_1 [CLO1313_RS00400] or CLO1313_RS14155_CDS_1 [CLO1313_RS14155] or CLO1313_RS06075_CDS_1 [CLO1313_RS06075] | -
Oligo-cellulose (6) transport via ABC system | ATP_c [cytosol] + Cellohexaose_e [extracellular space] + H2O_c [cytosol] => ADP_c [cytosol] + Cellohexaose_c [cytosol] + H plus c [cytosol] + Phosphate_c [cytosol] | several | - | CLO1313_RS06085_CDS_1 [CLO1313_RS06085] or CLO1313_RS00400_CDS_1 [CLO1313_RS00400] or CLO1313_RS14155_CDS_1 [CLO1313_RS14155] or CLO1313_RS06075_CDS_1 [CLO1313_RS06075] | -
Urea transport via ABC system | ATP_c [cytosol] + H2O_c [cytosol] + Urea_e [extracellular space] => ADP_c [cytosol] + H plus c [cytosol] + Phosphate_c [cytosol] + Urea_c [cytosol] | several | - | (CLO1313_RS12640_CDS_1 [CLO1313_RS12640] and CLO1313_RS12635_CDS_1 [CLO1313_RS12635] and CLO1313_RS12650_CDS_1 [CLO1313_RS12650] and CLO1313_RS12645_CDS_1 [CLO1313_RS12645] and CLO1313_RS12630_CDS_1 [CLO1313_RS12630]) or (GenBank_urea_ABC_transporter,_ATP__binding_protein_UrtE and GenBank_urea_ABC_transporter,_ATP__binding_protein_UrtD and GenBank_urea_ABC_transporter,_permease_protein_UrtC and GenBank_urea_ABC_transporter,_permease_protein_UrtB and GenBank_urea_ABC_transporter,_urea_binding_protein) | -
Magnesium transport via ABC system | ATP_c [cytosol] + H2O_c [cytosol] + Mg_e [extracellular space] => ADP_c [cytosol] + H plus c [cytosol] + Mg_c [cytosol] + Phosphate_c [cytosol] | several | 3.6.3.2 | CLO1313_RS11780_CDS_1 [CLO1313_RS11780] or CLO1313_RS14675_CDS_1 [CLO1313_RS14675] or CLO1313_RS13085_CDS_1 [CLO1313_RS13085] or CLO1313_RS01980_CDS_1 [CLO1313_RS01980] or CLO1313_RS13255_CDS_1 [CLO1313_RS13255] | -
Potassium ABC transporter | ATP_c [cytosol] + H2O_c [cytosol] + K plus e [extracellular space] => ADP_c [cytosol] + H plus c [cytosol] + K plus c [cytosol] + Phosphate_c [cytosol] | several | 3.6.3.10, 3.6.3.12 | - | -
Sulfate transport via ABC system | ATP_c [cytosol] + H2O_c [cytosol] + Sulfate_e [extracellular space] => ADP_c [cytosol] + H plus c [cytosol] + Phosphate_c [cytosol] + Sulfate_c [cytosol] | several | 3.6.3.25 | (CLO1313_RS07445_CDS_1 [CLO1313_RS07445] or CLO1313_RS11865_CDS_1 [CLO1313_RS11865] or CLO1313_RS11855_CDS_1 [CLO1313_RS11855] or CLO1313_RS00605_CDS_1 [CLO1313_RS00605] or CLO1313_RS00610_CDS_1 [CLO1313_RS00610] or CLO1313_RS00615_CDS_1 [CLO1313_RS00615] or CLO1313_RS00620_CDS_1 [CLO1313_RS00620]) or (GenBank_sulfate_ABC_transporter,_periplasmic_sulfate__binding_protein or GenBank_sulfate_ABC_transporter,_inner_membrane_subunit_CysT or GenBank_sulfate_ABC_transporter,_inner_membrane_subunit_CysW or GenBank_sulfate_ABC_transporter,_ATPase_subunit) | -
Phosphate transport via ABC system | ATP_c [cytosol] + H2O_c [cytosol] + Phosphate_e [extracellular space] => ADP_c [cytosol] + H plus c [cytosol] + 2 Phosphate_c [cytosol] | several | 3.6.3.27 | CLO1313_RS02830_CDS_1 [CLO1313_RS02830] or (GenBank_phosphate_ABC_transporter,_ATPase_subunit and GenBank_phosphate_ABC_transporter,_inner_membrane_subunit_PstA and GenBank_phosphate_ABC_transporter,_inner_membrane_subunit_PstC and GenBank_ABC__type_phosphate_transport_system_periplasmic_component__like_protein) | -
Iron (III) transport via ABC system | ATP_c [cytosol] + iron ion (3+ charge) [extracellular space] + H2O_c [cytosol] => ADP_c [cytosol] + Iron (Fe3+) [cytosol] + H plus c [cytosol] + Phosphate_c [cytosol] | several | 3.6.3.30 | CLO1313_RS12285_CDS_1 [CLO1313_RS12285] or CLO1313_RS09695_CDS_1 [CLO1313_RS09695] or CLO1313_RS01915_CDS_1 [CLO1313_RS01915] or CLO1313_RS02615_CDS_1 [CLO1313_RS02615] or CLO1313_RS08535_CDS_1 [CLO1313_RS08535] or CLO1313_RS08530_CDS_1 [CLO1313_RS08530] or CLO1313_RS00620_CDS_1 [CLO1313_RS00620] or CLO1313_RS12525_CDS_1 [CLO1313_RS12525] or CLO1313_RS08540_CDS_1 [CLO1313_RS08540] or CLO1313_RS04285_CDS_1 [CLO1313_RS04285] or CLO1313_RS02415_CDS_1 [CLO1313_RS02415] or CLO1313_RS00440_CDS_1 [CLO1313_RS00440] or CLO1313_RS01980_CDS_1 [CLO1313_RS01980] or (GenBank_binding__protein__dependent_transport_systems_inner_membrane_component_1586 and GenBank_ABC_transporter_related_protein_1587 and GenBank_extracellular_solute__binding_protein_family_1_1588) | -
Fucose transport via ABC system | ATP_c [cytosol] + L Fucose c [extracellular space] + H2O_c [cytosol] => ADP_c [cytosol] + L Fucose c [cytosol] + H plus c [cytosol] + Phosphate_c [cytosol] | several | - | (GenBank_binding__protein__dependent_transport_systems_inner_membrane_component_1018 or GenBank_binding__protein__dependent_transport_systems_inner_membrane_component_1019 or GenBank_binding__protein__dependent_transport_systems_inner_membrane_component_2125 or GenBank_binding__protein__dependent_transport_systems_inner_membrane_component_2126) and (GenBank_extracellular_solute__binding_protein_family_1_1020 or GenBank_extracellular_solute__binding_protein_family_1_1046 or GenBank_extracellular_solute__binding_protein_family_1_1957 or GenBank_extracellular_solute__binding_protein_family_1_2128) and GenBank_ABC_transporter_related_protein_1862 | -
D-Glucose transport via ABC system | ATP_c [cytosol] + D Glucose c [extracellular space] + H2O_c [cytosol] => ADP_c [cytosol] + D Glucose c [cytosol] + H plus c [cytosol] + Phosphate_c [cytosol] | several | 3.6.3.17 | (GenBank_binding__protein__dependent_transport_systems_inner_membrane_component_1018 or GenBank_binding__protein__dependent_transport_systems_inner_membrane_component_1019 or GenBank_binding__protein__dependent_transport_systems_inner_membrane_component_2125 or GenBank_binding__protein__dependent_transport_systems_inner_membrane_component_2126) and (GenBank_extracellular_solute__binding_protein_family_1_1020 or GenBank_extracellular_solute__binding_protein_family_1_1046 or GenBank_extracellular_solute__binding_protein_family_1_1957 or GenBank_extracellular_solute__binding_protein_family_1_2128) and GenBank_ABC_transporter_related_protein_1862 | -
Sorbitol transport via ABC system | ATP_c [cytosol] + H2O_c [cytosol] + Sorbitol_c [extracellular space] => ADP_c [cytosol] + H plus c [cytosol] + Phosphate_c [cytosol] + Sorbitol_c [cytosol] | several | - | - | -
Fructose transport via ABC system | ATP_c [cytosol] + D Fructose c [extracellular space] + H2O_c [cytosol] => ADP_c [cytosol] + D Fructose c [cytosol] + H plus c [cytosol] + Phosphate_c [cytosol] | several | 7.5.2.- | (GenBank_binding__protein__dependent_transport_systems_inner_membrane_component_1018 or GenBank_binding__protein__dependent_transport_systems_inner_membrane_component_1019 or GenBank_binding__protein__dependent_transport_systems_inner_membrane_component_2125 or GenBank_binding__protein__dependent_transport_systems_inner_membrane_component_2126) and (GenBank_extracellular_solute__binding_protein_family_1_1020 or GenBank_extracellular_solute__binding_protein_family_1_1046 or GenBank_extracellular_solute__binding_protein_family_1_1957 or GenBank_extracellular_solute__binding_protein_family_1_2128) and GenBank_ABC_transporter_related_protein_1862 | -
H2s transport (diffusion) | H2S_c [cytosol] <=> H2S_e [extracellular space] | several | - | - | -
meso-Butanediol transport via passive diffusion | S S 2 3 Butanediol c [cytosol] <=> S S 2 3 Butanediol e [extracellular space] | several | - | - | -
(R,R)-Butanediol transport via passive diffusion | BDOH_c [cytosol] <=> BDOH_e [extracellular space] | several | - | - | -
Pyroglutamate transport via passive diffusion | 5 Oxoproline c [cytosol] <=> 5 Oxoproline e [extracellular space] | several | - | - | -
inorganic phosphate transporter | Phosphate_e [extracellular space] => Phosphate_c [cytosol] | several | - | CLO1313_RS02825_CDS_1 [CLO1313_RS02825] | -

Subsystem: Transport